Lactobacillus equigenerosi strain NRIC 0697 (Tjmoutinho/Lactobacillus): Ubiquinone and other terpenoid-quinone biosynthesis
Organism: Limosilactobacillus equigenerosi
7 reactions and 1 gene.
The model file names no subsystems; reactions are grouped by the subsystem or pathway that their identifiers have in BiGG, VMH, KEGG or MetaCyc, so a group may be only a fragment of its pathway.

1. L-Tyrosine:2-oxoglutarate aminotransferase (rxn00527_c), EC 2.6.1.1, 2.6.1.5, 2.6.1.57
   2-Oxoglutarate + L-Tyrosine <-> L-Glutamate + p-hydroxyphenylpyruvate  (cytosol)
   Genes: 417373_._4_._peg_._804

2. all-trans-octaprenyl-diphosphate:4-hydroxybenzoate 3-octaprenyltransferase (rxn03893_c), EC 2.5.1.-, 2.5.1.39
   4-Hydroxybenzoate + Farnesylfarnesylgeraniol -> PPi + H+ + 3-Octaprenyl-4-hydroxybenzoate  (cytosol)

3. 3-octaprenyl-4-hydroxybenzoate carboxy-lyase (rxn03393_c), EC 4.1.1.-
   H+ + 3-Octaprenyl-4-hydroxybenzoate -> CO2 + 2-Octaprenylphenol  (cytosol)

4. S-adenosyl-L-methionine:3-(all-trans-octaprenyl)benzene-1,2-diol 2-O-methyltransferase (rxn03395_c), EC 2.1.1.222
   S-Adenosyl-L-methionine + 2-Octaprenyl-6-hydroxyphenol -> S-Adenosyl-homocysteine + H+ + 2-Octaprenyl-6-methoxyphenol  (cytosol)

5. rxn03397_c, EC 2.1.1.201
   S-Adenosyl-L-methionine + 2-Octaprenyl-6-methoxy-1,4-benzoquinone -> S-Adenosyl-homocysteine + H+ + 2-Octaprenyl-3-methyl-6-methoxy-1,4-benzoquinone  (cytosol)

6. 2-Octaprenyl-3-methyl-6-methoxy-1,4-benzoquinone ,NADPH2:oxygen oxidoreductase (rxn04139_c), EC 1.14.13.-
   NADPH + O2 + H+ + 2-Octaprenyl-3-methyl-6-methoxy-1,4-benzoquinone -> H2O + NADP + 2-Octaprenyl-3-methyl-5-hydroxy-6-methoxy-1,4-benzoquinone  (cytosol)

7. 3-demethylubiquinone-9 3-o-methyltransferase (rxn11946_c), EC 2.1.1.64
   S-Adenosyl-L-methionine + 2-Octaprenyl-3-methyl-5-hydroxy-6-methoxy-1,4-benzoquinone -> S-Adenosyl-homocysteine + H+ + Ubiquinone-8  (cytosol)